Toluene degradation - Acetobacter pasteurianus 386B
KEGG pathway apk00623
Organism: Acetobacter pasteurianus 386B (Prokaryotes > Bacteria > Alphaproteobacteria > Acetobacter)
The steps and any description are KEGG's general ones. This genome's genes are matched to them by orthology.
Class: Metabolism > Xenobiotics biodegradation and metabolism

[Reactions]
3-Chloro-2-methyldienelactone => 3-Chloro-2-methylmaleylacetate. 3-Chloro-2-methyldienelactone + H2O <=> 3-Chloro-2-methylmaleylacetate (R09220, EC 3.1.1.45). Catalysed by carboxymethylenebutenolidase: APA386B_725.
2-Chloro-5-methyl-cis-dienelactone => 2-Chloro-5-methylmaleylacetate. 2-Chloro-5-methyl-cis-dienelactone + H2O <=> 2-Chloro-5-methylmaleylacetate (R09222, EC 3.1.1.45). Catalysed by carboxymethylenebutenolidase: APA386B_725.
